A KEGG organism pathway
Organism: Picosynechococcus sp. PCC 7003 (Prokaryotes > Bacteria > Cyanobacteriota > Picosynechococcus)
Derived from the reference map by orthology, which does not show that the pathway is active here.

[Genes]
  AWQ21_09065: molecular chaperone HtpG [K04079]
  AWQ21_04155: heat-shock protein Hsp20 [K13993]

Name of this pathway: Protein processing in endoplasmic reticulum - Picosynechococcus sp. PCC 7003
KEGG pathway syl04141
Class: Genetic Information Processing > Folding, sorting and degradation
